One subsystem of m9-EX_glc_e:7.44Context_Model (extrevaro/e-merlin), a genome-scale metabolic model of Pseudomonas putida KT2440: 6 reactions and 4 genes.
The model file names no subsystems; reactions are grouped by the subsystem or pathway that their identifiers have in BiGG, VMH, KEGG or MetaCyc, so a group may be only a fragment of its pathway.

- Peptide pqqA from Pseudomonas putida MWTKPAYTDLRIGFEVTMYFANR => 2 H+ + Peptide pqqA from pseudomonas cycled in the cytosol. Peptide pqqA ligase  glutamate tyrosine ligase, encoded by PP_0376 and PP_0380.
- 4 H2O + Peptide pqqA from pseudomonas cycled => 2 amino 4 5 2 amino 2 carboxylatoethyl 2 hydroxyphenylpentanedioate + Tripeptide derivated from pqq biosynthesis in the cytosol. PqqF endopeptidase, encoded by PP_0381.
- 2 amino 4 5 2 amino 2 carboxylatoethyl 2 hydroxyphenylpentanedioate <=> 2 amino 4 3 2 amino 2 carboxylatoethyl 6 oxocyclohexa 1 4 dien 1 ylpentanedioate in the cytosol. Pyrroloquinolone quinone biosynthesis  3pqq, no gene assigned.
- 2 amino 4 3 2 amino 2 carboxylatoethyl 6 oxocyclohexa 1 4 dien 1 ylpentanedioate <=> 6 2 amino 2 carboxylatoethyl 1 2 3 4 tetrahydroquinoline 2 4 dicarboxylate + H2O in the cytosol. Pyrroloquinoline quinone biosynthesis  2pqq, no gene assigned.
- 6 2 amino 2 carboxylatoethyl 1 2 3 4 tetrahydroquinoline 2 4 dicarboxylate + O2 <=> 6 2 amino 2 carboxylatoethyl 7 hydroxy 8 oxo 1 2 3 4 7 8 hexahydroquinoline 2 4 dicarboxylate in the cytosol. Pyrroloquinoline quinone biosynthesis  1pqq, no gene assigned.
- 6 2 amino 2 carboxylatoethyl 7 hydroxy 8 oxo 1 2 3 4 7 8 hexahydroquinoline 2 4 dicarboxylate + 3 O2 <=> 2 Hydrogen peroxide + 2 H2O + Reduced pyrroloquinoline-quinone in the cytosol. Pyrroloquinoline quinone synthase, encoded by PP_0378.

Genes: PP_0376, PP_0380, PP_0381, PP_0378

Subsystem: Cofactor and Prosthetic Group Biosynthesis,  Pyrroloquinoline quinone biosynthesis